One subsystem of AGORA2 Acinetobacter baumannii NIPH 67, a genome-scale metabolic model of Acinetobacter baumannii NIPH 67, version 2.01: 312 reactions (part 2 of 2).

154. Glycylproline diffusion extracellular to periplasm
   Glycylproline [extracellular space] <-> Glycylproline [periplasm]

155. Glycyl-L-proline transport via ABC system, periplasmatic
   ATP [cytosol] + Glycylproline [periplasm] + Water [cytosol] -> ADP [cytosol] + Glycylproline [cytosol] + proton [cytosol] + hydrogenphosphate [cytosol]

156. Glycyl-L-tyrosine diffusion extracellular to periplasm
   Glycyl-L-tyrosine [extracellular space] <-> Glycyl-L-tyrosine [periplasm]

157. Glycyl-L-tyrosine transport via ABC system, periplasmatic
   ATP [cytosol] + Glycyl-L-tyrosine [periplasm] + Water [cytosol] -> ADP [cytosol] + Glycyl-L-tyrosine [cytosol] + proton [cytosol] + hydrogenphosphate [cytosol]

158. Glycine diffusion extracellular to periplasm
   Glycine [extracellular space] <-> Glycine [periplasm]

159. Glycine Reversible Transport via Proton Symport, periplasmatic
   Glycine [periplasm] + proton [periplasm] <-> Glycine [cytosol] + proton [cytosol]

160. Water diffusion extracellular to periplasm
   Water [extracellular space] <-> Water [periplasm]

161. H2O Transport via Diffusion, periplasmatic
   Water [periplasm] <-> Water [cytosol]

162. Malonate diffusion extracellular to periplasm
   Malonate [extracellular space] <-> Malonate [periplasm]

163. Transport of malonate [extraorganism-cytosol](secondary symport), periplasmatic
   Malonate [periplasm] + Sodium [periplasm] <-> Malonate [cytosol] + Sodium [cytosol]

164. Hexadecanoate (n-C16:0) diffusion extracellular to periplasm
   Hexadecanoate (n-C16:0) [extracellular space] <-> Hexadecanoate (n-C16:0) [periplasm]

165. Hexadecanoate transport via proton symport, periplasmatic
   proton [periplasm] + Hexadecanoate (n-C16:0) [periplasm] -> proton [cytosol] + Hexadecanoate (n-C16:0) [cytosol]

166. hexanesulfonate diffusion extracellular to periplasm
   hexanesulfonate [extracellular space] <-> hexanesulfonate [periplasm]

167. hexanesulfonate transport via ABC system, periplasmatic
   ATP [cytosol] + Water [cytosol] + hexanesulfonate [periplasm] -> ADP [cytosol] + proton [cytosol] + hexanesulfonate [cytosol] + hydrogenphosphate [cytosol]

168. Mercury (Hg+2) ABC transporter, periplasmatic
   ATP [cytosol] + Water [cytosol] + Hg2+ [cytosol] -> ADP [cytosol] + proton [cytosol] + Hg2+ [periplasm] + hydrogenphosphate [cytosol]

169. Hg2+ diffusion extracellular to periplasm
   Hg2+ [extracellular space] <-> Hg2+ [periplasm]

170. L-histidine diffusion extracellular to periplasm
   L-histidine [extracellular space] <-> L-histidine [periplasm]

171. Transport of L-Histidine by Y+ Transporter, periplasmatic
   L-histidine [cytosol] <-> L-histidine [periplasm]

172. L-histidine transport via ABC system, periplasmatic, EC 3.6.3.21
   ATP [cytosol] + Water [cytosol] + L-histidine [periplasm] -> ADP [cytosol] + proton [cytosol] + L-histidine [cytosol] + hydrogenphosphate [cytosol]

173. L histidine transport in via proton symport, periplasmatic
   proton [periplasm] + L-histidine [periplasm] -> proton [cytosol] + L-histidine [cytosol]

174. Hypoxanthine diffusion extracellular to periplasm
   Hypoxanthine [extracellular space] <-> Hypoxanthine [periplasm]

175. Hypoxanthine Transport, periplasmatic
   Hypoxanthine [periplasm] <-> Hypoxanthine [cytosol]

176. proton diffusion extracellular to periplasm
   proton [extracellular space] <-> proton [periplasm]

177. L-isoleucine diffusion extracellular to periplasm
   L-isoleucine [extracellular space] <-> L-isoleucine [periplasm]

178. L-isoleucine reversible transport via proton symport, periplasmatic
   proton [periplasm] + L-isoleucine [periplasm] <-> proton [cytosol] + L-isoleucine [cytosol]

179. Transport of L-Isoleucine  via Sodium Symport, periplasmatic
   L-isoleucine [periplasm] + Sodium [periplasm] -> L-isoleucine [cytosol] + Sodium [cytosol]

180. Isethionic acid diffusion extracellular to periplasm
   Isethionic acid [extracellular space] <-> Isethionic acid [periplasm]

181. isethionate transport via ABC system, periplasmatic
   ATP [cytosol] + Water [cytosol] + Isethionic acid [periplasm] -> ADP [cytosol] + proton [cytosol] + Isethionic acid [cytosol] + hydrogenphosphate [cytosol]

182. D-lactate diffusion extracellular to periplasm
   D-lactate [extracellular space] <-> D-lactate [periplasm]

183. D-Lactate Transport via Proton Symport, periplasmatic
   proton [periplasm] + D-lactate [periplasm] <-> proton [cytosol] + D-lactate [cytosol]

184. L-lactate diffusion extracellular to periplasm
   L-lactate [extracellular space] <-> L-lactate [periplasm]

185. L-Lactate Reversible Transport via Proton Symport, periplasmatic
   proton [periplasm] + L-lactate [periplasm] <-> proton [cytosol] + L-lactate [cytosol]

186. L-cysteate(1-) diffusion extracellular to periplasm
   L-cysteate(1-) [extracellular space] <-> L-cysteate(1-) [periplasm]

187. L-cysteate transport via ABC system, periplasmatic
   L-cysteate(1-) [periplasm] + ATP [cytosol] + Water [cytosol] -> L-cysteate(1-) [cytosol] + ADP [cytosol] + proton [cytosol] + hydrogenphosphate [cytosol]

188. L-leucine diffusion extracellular to periplasm
   L-leucine [extracellular space] <-> L-leucine [periplasm]

189. L-leucine reversible transport via proton symport, periplasmatic
   proton [periplasm] + L-leucine [periplasm] <-> proton [cytosol] + L-leucine [cytosol]

190. Transport of L-Leucine via Sodium Symport, periplasmatic
   L-leucine [periplasm] + Sodium [periplasm] -> L-leucine [cytosol] + Sodium [cytosol]

191. L-lysine diffusion extracellular to periplasm
   L-lysine [extracellular space] <-> L-lysine [periplasm]

192. L-lysine transport out via proton antiport (cytoplasm to extracellular), periplasmatic
   proton [periplasm] + L-lysine [cytosol] -> proton [cytosol] + L-lysine [periplasm]

193. Maltose diffusion extracellular to periplasm
   Maltose [extracellular space] <-> Maltose [periplasm]

194. maltose transport via PEP:Pyr PTS, periplasmatic
   Maltose [periplasm] + Phosphoenolpyruvate [cytosol] -> Maltose 6-phosphate [cytosol] + Pyruvate [cytosol]

195. (S)-malate(2-) diffusion extracellular to periplasm
   L-malate [extracellular space] <-> L-malate [periplasm]

196. Malate transport via proton symport (2 H), periplasmatic
   2 proton [periplasm] + L-malate [periplasm] -> 2 proton [cytosol] + L-malate [cytosol]

197. L-malate reversible transport via proton symport, periplasmatic
   proton [periplasm] + L-malate [periplasm] <-> proton [cytosol] + L-malate [cytosol]

198. D-Mannose diffusion extracellular to periplasm
   D-Mannose [extracellular space] <-> D-Mannose [periplasm]

199. D-mannose transport via PEP:Pyr PTS, periplasmatic
   D-Mannose [periplasm] + Phosphoenolpyruvate [cytosol] -> D-Mannose 6-phosphate [cytosol] + Pyruvate [cytosol]

200. methanol diffusion extracellular to periplasm
   methanol [extracellular space] <-> methanol [periplasm]

201. Methanol Diffusion, periplasmatic
   methanol [periplasm] <-> methanol [cytosol]

202. L-methionyl-L-alanine diffusion extracellular to periplasm
   L-methionyl-L-alanine [extracellular space] <-> L-methionyl-L-alanine [periplasm]

203. L-methionyl-L-alanine transport via ABC system, periplasmatic
   ATP [cytosol] + Water [cytosol] + L-methionyl-L-alanine [periplasm] -> ADP [cytosol] + proton [cytosol] + L-methionyl-L-alanine [cytosol] + hydrogenphosphate [cytosol]

204. L-methionine-R-sulfoxide diffusion extracellular to periplasm
   L-methionine-R-sulfoxide [extracellular space] <-> L-methionine-R-sulfoxide [periplasm]

205. L-methionine R-oxide transport via ABC system, periplasmatic
   ATP [cytosol] + Water [cytosol] + L-methionine-R-sulfoxide [periplasm] -> ADP [cytosol] + proton [cytosol] + L-methionine-R-sulfoxide [cytosol] + hydrogenphosphate [cytosol]

206. L-Methionine Sulfoxide diffusion extracellular to periplasm
   L-Methionine Sulfoxide [extracellular space] <-> L-Methionine Sulfoxide [periplasm]

207. L-methionine S-oxide transport via ABC system, periplasmatic
   ATP [cytosol] + Water [cytosol] + L-Methionine Sulfoxide [periplasm] -> ADP [cytosol] + proton [cytosol] + L-Methionine Sulfoxide [cytosol] + hydrogenphosphate [cytosol]

208. D-Methionine diffusion extracellular to periplasm
   D-Methionine [extracellular space] <-> D-Methionine [periplasm]

209. D-methionine transport via ABC system, periplasmatic
   ATP [cytosol] + Water [cytosol] + D-Methionine [periplasm] -> ADP [cytosol] + proton [cytosol] + D-Methionine [cytosol] + hydrogenphosphate [cytosol]

210. L-methionine diffusion extracellular to periplasm
   L-methionine [extracellular space] <-> L-methionine [periplasm]

211. L-methionine transport via ABC system, periplasmatic
   ATP [cytosol] + Water [cytosol] + L-methionine [periplasm] -> ADP [cytosol] + proton [cytosol] + L-methionine [cytosol] + hydrogenphosphate [cytosol]

212. magnesium diffusion extracellular to periplasm
   magnesium [extracellular space] <-> magnesium [periplasm]

213. magnesium transport via ABC system, periplasmatic
   ATP [cytosol] + Water [cytosol] + magnesium [periplasm] -> ADP [cytosol] + proton [cytosol] + magnesium [cytosol] + hydrogenphosphate [cytosol]

214. magnesium transport in/out via permease (no H+), periplasmatic
   magnesium [cytosol] <-> magnesium [periplasm]

215. Menaquinone Secretion/ Uptake (Menaquinone 8), periplasmatic
   Menaquinone 8 [cytosol] <-> Menaquinone 8 [periplasm]

216. Menaquinone 8 diffusion extracellular to periplasm
   Menaquinone 8 [extracellular space] <-> Menaquinone 8 [periplasm]

217. Mn2+ diffusion extracellular to periplasm
   Mn2+ [extracellular space] <-> Mn2+ [periplasm]

218. manganese transport in via proton symport, periplasmatic
   proton [periplasm] + Mn2+ [periplasm] -> proton [cytosol] + Mn2+ [cytosol]

219. D-Mannitol diffusion extracellular to periplasm
   D-Mannitol [extracellular space] <-> D-Mannitol [periplasm]

220. mannitol transport via PEP:Pyr PTS, periplasmatic
   D-Mannitol [periplasm] + Phosphoenolpyruvate [cytosol] -> D-Mannitol 1-phosphate [cytosol] + Pyruvate [cytosol]

221. 3-(n-Morpholino)Propanesulfonic Acid diffusion extracellular to periplasm
   3-(n-Morpholino)Propanesulfonic Acid [extracellular space] <-> 3-(n-Morpholino)Propanesulfonic Acid [periplasm]

222. MOPS transport via ABC system, periplasmatic
   ATP [cytosol] + Water [cytosol] + 3-(n-Morpholino)Propanesulfonic Acid [periplasm] -> ADP [cytosol] + proton [cytosol] + 3-(n-Morpholino)Propanesulfonic Acid [cytosol] + hydrogenphosphate [cytosol]

223. methanesulfonate diffusion extracellular to periplasm
   methanesulfonate [extracellular space] <-> methanesulfonate [periplasm]

224. methanesulfonate transport via ABC system (periplasm), periplasmatic
   ATP [cytosol] + Water [cytosol] + methanesulfonate [periplasm] -> ADP [cytosol] + proton [cytosol] + methanesulfonate [cytosol] + hydrogenphosphate [cytosol]

225. Sodium diffusion extracellular to periplasm
   Sodium [extracellular space] <-> Sodium [periplasm]

226. Nicotinate diffusion extracellular to periplasm
   Nicotinate [extracellular space] <-> Nicotinate [periplasm]

227. Uptake of Nicotinic Acid , periplasmatic
   Nicotinate [periplasm] -> Nicotinate [cytosol]

228. Nitrosochloramphenicol diffusion extracellular to periplasm
   Nitrosochloramphenicol [extracellular space] <-> Nitrosochloramphenicol [periplasm]

229. Nitrosochloramphenicol transport, reversible, hypothetical reaction, periplasmatic
   Nitrosochloramphenicol [periplasm] <-> Nitrosochloramphenicol [cytosol]

230. Transport of Ammonium ion, periplasmatic
   Ammonium [periplasm] <-> Ammonium [cytosol]

231. Ammonium diffusion extracellular to periplasm
   Ammonium [extracellular space] <-> Ammonium [periplasm]

232. Nitrite diffusion extracellular to periplasm
   Nitrite [extracellular space] <-> Nitrite [periplasm]

233. Nitrate diffusion extracellular to periplasm
   Nitrate [extracellular space] <-> Nitrate [periplasm]

234. nitrate transport via ABC system, periplasmatic, EC 3.6.3.26
   ATP [cytosol] + Water [cytosol] + Nitrate [periplasm] -> ADP [cytosol] + proton [cytosol] + Nitrate [cytosol] + hydrogenphosphate [cytosol]

235. nitrate transport in via proton symport, periplasmatic
   proton [periplasm] + Nitrate [periplasm] -> proton [cytosol] + Nitrate [cytosol]

236. Nitrazepam, Benzalin, Neozepam diffusion extracellular to periplasm
   Nitrazepam, Benzalin, Neozepam [extracellular space] <-> Nitrazepam, Benzalin, Neozepam [periplasm]

237. Nitrazepam transport, reversible, hypothetical reaction, periplasmatic
   Nitrazepam, Benzalin, Neozepam [periplasm] <-> Nitrazepam, Benzalin, Neozepam [cytosol]

238. O2 transport in via diffusion, periplasmatic
   O2 [periplasm] -> O2 [cytosol]

239. O2 diffusion extracellular to periplasm
   O2 [extracellular space] <-> O2 [periplasm]

240. octadecanoate (n-C18:0) diffusion extracellular to periplasm
   octadecanoate (n-C18:0) [extracellular space] <-> octadecanoate (n-C18:0) [periplasm]

241. Octadecanoate transport via proton symport, periplasmatic
   proton [periplasm] + octadecanoate (n-C18:0) [periplasm] -> proton [cytosol] + octadecanoate (n-C18:0) [cytosol]

242. Oxalate secretion by diffusion, periplasmatic
   oxalate(2-) [cytosol] -> oxalate(2-) [periplasm]

243. oxalate(2-) diffusion extracellular to periplasm
   oxalate(2-) [extracellular space] <-> oxalate(2-) [periplasm]

244. phenylacetate diffusion extracellular to periplasm
   phenylacetate [extracellular space] <-> phenylacetate [periplasm]

245. phenylacetate transport in via proton symporter, periplasmatic
   proton [periplasm] + phenylacetate [periplasm] <-> proton [cytosol] + phenylacetate [cytosol]

246. Lead diffusion extracellular to periplasm
   Lead [extracellular space] <-> Lead [periplasm]

247. Lead (Pb+2) ABC transporter, periplasmatic
   ATP [cytosol] + Water [cytosol] + Lead [cytosol] -> ADP [cytosol] + proton [cytosol] + Lead [periplasm] + hydrogenphosphate [cytosol]

248. Protoheme diffusion extracellular to periplasm
   Protoheme [extracellular space] <-> Protoheme [periplasm]

249. Heme transport via ABC system, periplasmatic
   ATP [cytosol] + Water [cytosol] + Protoheme [periplasm] -> ADP [cytosol] + proton [cytosol] + Protoheme [cytosol] + hydrogenphosphate [cytosol]

250. L-phenylalanine diffusion extracellular to periplasm
   L-phenylalanine [extracellular space] <-> L-phenylalanine [periplasm]

251. L-phenylalanine transport via proton symport, periplasmatic
   proton [periplasm] + L-phenylalanine [periplasm] -> proton [cytosol] + L-phenylalanine [cytosol]

252. Transport of L-Phenylalanine  via Diffusion, periplasmatic
   L-phenylalanine [periplasm] <-> L-phenylalanine [cytosol]

253. keto-phenylpyruvate diffusion extracellular to periplasm
   keto-phenylpyruvate [extracellular space] <-> keto-phenylpyruvate [periplasm]

254. Phenylpyruvate transport in via proton symport reversible, periplasmatic
   proton [periplasm] + keto-phenylpyruvate [periplasm] <-> proton [cytosol] + keto-phenylpyruvate [cytosol]

255. Pimelate diffusion extracellular to periplasm
   Pimelate [extracellular space] <-> Pimelate [periplasm]

256. pimelate transport via diffusion, reversible, periplasmatic
   Pimelate [periplasm] <-> Pimelate [cytosol]

257. phosphate transport via ABC system, periplasmatic
   ATP [cytosol] + Water [cytosol] + hydrogenphosphate [periplasm] -> ADP [cytosol] + proton [cytosol] + 2 hydrogenphosphate [cytosol]

258. PIt6b irreversible, periplasmatic
   proton [periplasm] + hydrogenphosphate [periplasm] -> proton [cytosol] + hydrogenphosphate [cytosol]

259. PIt7ir, periplasmatic
   3 Sodium [periplasm] + hydrogenphosphate [periplasm] -> 3 Sodium [cytosol] + hydrogenphosphate [cytosol]

260. hydrogenphosphate diffusion extracellular to periplasm
   hydrogenphosphate [extracellular space] <-> hydrogenphosphate [periplasm]

261. (R)-Pantothenate diffusion extracellular to periplasm
   (R)-Pantothenate [extracellular space] <-> (R)-Pantothenate [periplasm]

262. Pantothenate sodium symporter, periplasmatic
   Sodium [periplasm] + (R)-Pantothenate [periplasm] -> Sodium [cytosol] + (R)-Pantothenate [cytosol]

263. Diphosphate export via proton symport, periplasmatic
   proton [cytosol] + Diphosphate [cytosol] -> proton [periplasm] + Diphosphate [periplasm]

264. Diphosphate diffusion extracellular to periplasm
   Diphosphate [extracellular space] <-> Diphosphate [periplasm]

265. L-proline diffusion extracellular to periplasm
   L-proline [extracellular space] <-> L-proline [periplasm]

266. Transport of Proline via Pat4, periplasmatic
   L-proline [periplasm] <-> L-proline [cytosol]

267. L-proline transport via ABC system, periplasmatic
   ATP [cytosol] + Water [cytosol] + L-proline [periplasm] -> ADP [cytosol] + proton [cytosol] + hydrogenphosphate [cytosol] + L-proline [cytosol]

268. L proline transport in via proton symport, periplasmatic
   proton [periplasm] + L-proline [periplasm] -> proton [cytosol] + L-proline [cytosol]

269. Na+/Proline-L Symporter, periplasmatic
   Sodium [periplasm] + L-proline [periplasm] -> Sodium [cytosol] + L-proline [cytosol]

270. Riboflavin diffusion extracellular to periplasm
   Riboflavin [extracellular space] <-> Riboflavin [periplasm]

271. riboflavin transport in via proton symport reversible, periplasmatic
   proton [periplasm] + Riboflavin [periplasm] <-> proton [cytosol] + Riboflavin [cytosol]

272. Salicin diffusion extracellular to periplasm
   Salicin [extracellular space] <-> Salicin [periplasm]

273. salicin transport via PEP:Pyr PTS, periplasmatic
   Phosphoenolpyruvate [cytosol] + Salicin [periplasm] -> Pyruvate [cytosol] + Salicin 6-phosphate [cytosol]

274. D-glucitol diffusion extracellular to periplasm
   D-glucitol [extracellular space] <-> D-glucitol [periplasm]

275. D sorbitol transport via PEPPyr PTS, periplasmatic
   Phosphoenolpyruvate [cytosol] + D-glucitol [periplasm] -> Pyruvate [cytosol] + D-Sorbitol 6-phosphate [cytosol]

276. D-serine diffusion extracellular to periplasm
   D-serine [extracellular space] <-> D-serine [periplasm]

277. d_Serine transport via proton symport, periplasmatic
   proton [periplasm] + D-serine [periplasm] <-> proton [cytosol] + D-serine [cytosol]

278. L-serine diffusion extracellular to periplasm
   L-serine [extracellular space] <-> L-serine [periplasm]

279. L-serine reversible transport via proton symport, periplasmatic
   proton [periplasm] + L-serine [periplasm] <-> proton [cytosol] + L-serine [cytosol]

280. sulfate diffusion extracellular to periplasm
   sulfate [extracellular space] <-> sulfate [periplasm]

281. sulfate transport in via proton symport, periplasmatic
   proton [periplasm] + sulfate [periplasm] <-> proton [cytosol] + sulfate [cytosol]

282. sulfate transport via ABC system, periplasmatic, EC 3.6.3.25
   ATP [cytosol] + Water [cytosol] + sulfate [periplasm] -> ADP [cytosol] + proton [cytosol] + hydrogenphosphate [cytosol] + sulfate [cytosol]

283. Spermidine diffusion extracellular to periplasm
   Spermidine [extracellular space] <-> Spermidine [periplasm]

284. spermidine transport via ABC system, periplasmatic, EC 3.6.3.31
   ATP [cytosol] + Water [cytosol] + Spermidine [periplasm] -> ADP [cytosol] + proton [cytosol] + hydrogenphosphate [cytosol] + Spermidine [cytosol]

285. Succinate diffusion extracellular to periplasm
   Succinate [extracellular space] <-> Succinate [periplasm]

286. succinate transport via proton symport (2 H), periplasmatic
   2 proton [periplasm] + Succinate [periplasm] -> 2 proton [cytosol] + Succinate [cytosol]

287. Succinate transport via diffusion, periplasmatic
   Succinate [cytosol] <-> Succinate [periplasm]

288. Sucrose diffusion extracellular to periplasm
   Sucrose [extracellular space] <-> Sucrose [periplasm]

289. sucrose transport via PEP:Pyr PTS, periplasmatic
   Phosphoenolpyruvate [cytosol] + Sucrose [periplasm] -> Pyruvate [cytosol] + Sucrose 6-phosphate [cytosol]

290. sulfoacetate diffusion extracellular to periplasm
   sulfoacetate [extracellular space] <-> sulfoacetate [periplasm]

291. sulfoacetate transport via ABC system, periplasmatic
   ATP [cytosol] + Water [cytosol] + sulfoacetate [periplasm] -> ADP [cytosol] + proton [cytosol] + hydrogenphosphate [cytosol] + sulfoacetate [cytosol]

292. Taurine diffusion extracellular to periplasm
   Taurine [extracellular space] <-> Taurine [periplasm]

293. taurine transport via ABC system, periplasmatic, EC 3.6.3.36
   ATP [cytosol] + Water [cytosol] + Taurine [periplasm] -> ADP [cytosol] + proton [cytosol] + hydrogenphosphate [cytosol] + Taurine [cytosol]

294. Thiamin diffusion extracellular to periplasm
   Thiamin [extracellular space] <-> Thiamin [periplasm]

295. Thiamine Transport in via Proton Antiport, periplasmatic
   proton [cytosol] + Thiamin [periplasm] <-> proton [periplasm] + Thiamin [cytosol]

296. Trehalose diffusion extracellular to periplasm
   Trehalose [extracellular space] <-> Trehalose [periplasm]

297. trehalose transport via PEP:Pyr PTS, periplasmatic, EC 2.7.1.69
   Phosphoenolpyruvate [cytosol] + Trehalose [periplasm] -> Pyruvate [cytosol] + alpha,alpha-Trehalose 6-phosphate [cytosol]

298. L-tryptophan diffusion extracellular to periplasm
   L-tryptophan [extracellular space] <-> L-tryptophan [periplasm]

299. L-tryptophan reversible transport via proton symport, periplasmatic
   proton [periplasm] + L-tryptophan [periplasm] <-> proton [cytosol] + L-tryptophan [cytosol]

300. thiosulfate(2-) diffusion extracellular to periplasm
   thiosulfate(2-) [extracellular space] <-> thiosulfate(2-) [periplasm]

301. thiosulfate transport via ABC system, periplasmatic, EC 3.6.3.25
   ATP [cytosol] + Water [cytosol] + thiosulfate(2-) [periplasm] -> ADP [cytosol] + proton [cytosol] + hydrogenphosphate [cytosol] + thiosulfate(2-) [cytosol]

302. tetradecanoate (n-C14:0) diffusion extracellular to periplasm
   tetradecanoate (n-C14:0) [extracellular space] <-> tetradecanoate (n-C14:0) [periplasm]

303. Tetradecanoate transport via proton symport, periplasmatic
   proton [periplasm] + tetradecanoate (n-C14:0) [periplasm] -> proton [cytosol] + tetradecanoate (n-C14:0) [cytosol]

304. L-tyrosine diffusion extracellular to periplasm
   L-tyrosine [extracellular space] <-> L-tyrosine [periplasm]

305. L-tyrosine reversible transport via proton symport, periplasmatic
   proton [periplasm] + L-tyrosine [periplasm] <-> proton [cytosol] + L-tyrosine [cytosol]

306. uracil diffusion extracellular to periplasm
   uracil [extracellular space] <-> uracil [periplasm]

307. uracil transport in via proton symport, periplasmatic
   proton [periplasm] + uracil [periplasm] -> proton [cytosol] + uracil [cytosol]

308. L-valine diffusion extracellular to periplasm
   L-valine [extracellular space] <-> L-valine [periplasm]

309. L-valine reversible transport via proton symport, periplasmatic
   proton [periplasm] + L-valine [periplasm] <-> proton [cytosol] + L-valine [cytosol]

310. L-Valine Transport in via Sodium Symport, periplasmatic
   Sodium [periplasm] + L-valine [periplasm] -> Sodium [cytosol] + L-valine [cytosol]

311. Xanthine diffusion extracellular to periplasm
   Xanthine [extracellular space] <-> Xanthine [periplasm]

312. xanthine transport in via proton symport, periplasmatic
   proton [periplasm] + Xanthine [periplasm] -> proton [cytosol] + Xanthine [cytosol]

Subsystem: Transport, periplasmatic